One subsystem of nies144 (asaldivar93/haematococcus_lacustris), a genome-scale metabolic model of an organism or community that the file does not name: 9 reactions and 7 genes.

reaction | equation | compartment | EC | gene rule | PMID
O3-Acetyl-L-serine acetate-lyase (adding hydrogen sulfide), chloroplast | O-Acetyl-L-serine + Selenide ⇌ Acetate + 2 H+ + Selenocysteine | chloroplast | 2.5.1.47 | GFH16927.1 or GFH05936.1 or GFH22408.1 or GFH16927.1 or GFH22408.1 or GFH16927.1 or GFH22408.1 or GFH16927.1 or GFH22408.1 | -
Se-Adenosylselenohomocysteine hydrolase | H2O + Se-Adenosylselenohomocysteine ⇌ Adenosine + H+ + Selenohomocysteine | cytoplasm | 3.3.1.1 | GFH28240.1 | -
Selenite:ferredoxin oxidoreductase, cytosol | 6 Reduced ferredoxin + 6 H+ + Selenite → 6 Oxidized ferredoxin + 3 H2O + Selenide | cytoplasm | 1.8.7.1 | - | -
O3-Acetyl-L-serine acetate-lyase (adding hydrogen sulfide), cytosol | O-Acetyl-L-serine + Selenide ⇌ Acetate + 2 H+ + Selenocysteine | cytoplasm | 2.5.1.47 | GFH16927.1 or GFH05936.1 or GFH22408.1 or GFH16927.1 or GFH22408.1 or GFH16927.1 or GFH22408.1 or GFH16927.1 or GFH22408.1 | -
Selenocysteine reductase | H+ + Pyridoxine phosphate + Selenocysteine → L-Alanine + Pyridoxal phosphate + Selenide | cytoplasm | - | GFH11259.1 | -
Selenite:ferredoxin oxidoreductase, mitochondria | 6 Reduced ferredoxin + 6 H+ + Selenite → 6 Oxidized ferredoxin + 3 H2O + Selenide | mitochondrion | 1.8.7.1 | - | -
O3-Acetyl-L-serine acetate-lyase (adding hydrogen sulfide), mitochondria | O-Acetyl-L-serine + Selenide ⇌ Acetate + 2 H+ + Selenocysteine | mitochondrion | 2.5.1.47 | GFH16927.1 or GFH05936.1 or GFH22408.1 or GFH16927.1 or GFH22408.1 or GFH16927.1 or GFH22408.1 or GFH16927.1 or GFH22408.1 | -
selenide, water dikinase | ATP + H2O + Selenide → AMP + 2 H+ + Phosphate + Selenophosphate | mitochondrion | 2.7.9.3 | - | -
selenocysteine---tRNA ligase | ATP + L-Serine + tRNA(Sec) → AMP + H+ + Diphosphate + L-Seryl-tRNA(Sec) | mitochondrion | 6.1.1.11 | GFH18339.1 or GFH18978.1 or GFH18339.1 or GFH18978.1 | -

Subsystem: G_Selenoamino acid metabolism